Lipid Metabolism in an organism or community that the file does not name
Subsystem of SRR9205578.asm1 (Gibbons-Lab/2021_microbiome_course_data), a genome-scale metabolic model of an organism or community that the file does not name. It holds 7 reactions and 4 genes.
The model file names no subsystems; reactions are grouped by the subsystem or pathway that their identifiers have in BiGG, VMH, KEGG or MetaCyc, so a group may be only a fragment of its pathway.

1. 3-Methyl-2-oxopentanoate:lipoamide oxidoreductase(decarboxylating and acceptor-2-methylpropanoylating), EC 1.2.4.4
   (S)-3-Methyl-2-oxopentanoate + H+ + Lipoamide => S-(2-Methylbutanoyl)-dihydrolipoamide + CO2  (cytosol)
   Genes: k141_17_96

2. S-2-methylbutanoyl-CoA enzyme N6-dihydrolipoyllysine
   S-(2-Methylbutanoyl)-dihydrolipoamide + CoA <=> 2-Methylbutanoyl-CoA + Dihydrolipoamide  (cytosol)
   Genes: k141_17_33

3. 2-methylpropanoyl-CoA enzyme N6-dihydrolipoyllysine
   Dihydrolipoamide + Isobutyryl-CoA <=> S-(2-Methylpropanoyl)-dihydrolipoamide + CoA + H+  (cytosol)
   Genes: k141_17_33

4. Alkaline phosphatase
   Dihydroxyacetone phosphate + H2O => Dihydroxyacetone + Phosphate  (cytosol)
   Genes: k141_17_112

5. BKDA2
   3-Methyl-2-oxobutanoate + Lipoamide => S-(2-Methylpropanoyl)-dihydrolipoamide + CO2  (cytosol)
   Genes: k141_17_96

6. Glycerate kinase
   ATP + (R)-Glycerate => 3-Phospho-D-glycerate + ADP + H+  (cytosol)

7. NAD diphosphatase, peroxisomal
   H2O + NAD+ <=> AMP + NMN + 2 H+  (cytosol)
   Genes: k141_45_42